649756.0 (lanl/friendlyNets): Purine metabolism
Organism: Anaerostipes hadrus
45 reactions and 35 genes.
The model file names no subsystems; reactions are grouped by the subsystem or pathway that their identifiers have in BiGG, VMH, KEGG or MetaCyc, so a group may be only a fragment of its pathway.

reaction | equation | compartment | EC | gene rule | PMID
rxn01358_c0: inosine:phosphate alpha-D-ribosyltransferase | Phosphate + Inosine <=> Ribose 1-phosphate + HYXN | cytosol | 2.4.2.1, 2.4.2.15 | CBL37546.1 or CBL39603.1 | -
rxn00836_c0: IMP:diphosphate phospho-D-ribosyltransferase | PRPP + HYXN => IMP + PPi + H+ | cytosol | 2.4.2.8 | CBL37642.1 | -
rxn00832_c0: IMP 1,2-hydrolase (decyclizing) | H2O + IMP <=> FAICAR | cytosol | 2.1.2.3, 3.5.4.10 | CBL37984.1 | -
rxn03137_c0: 10-Formyltetrahydrofolate:5'-phosphoribosyl-5-amino-4-imidazolecarboxamide formyltransferase | 10-Formyltetrahydrofolate + AICAR <=> Tetrahydrofolate + FAICAR | cytosol | 2.1.2.3 | CBL37985.1 | -
rxn03004_c0: 10-Formyltetrahydrofolate:5'-phosphoribosylglycinamide formyltransferase | 10-Formyltetrahydrofolate + GAR <=> H+ + Tetrahydrofolate + N-Formyl-GAR | cytosol | 2.1.2.2 | CBL38678.1 | -
rxn03084_c0: 5'-Phosphoribosylformylglycinamide:L-glutamine amido-ligase (ADP-forming) | H2O + ATP + L-Glutamine + N-Formyl-GAR => ADP + Phosphate + L-Glutamate + H+ + 5'-Phosphoribosylformylglycinamidine | cytosol | 6.3.5.3 | CBL37883.1 and CBL37883.1 | -
rxn02937_c0: 2-(Formamido)-N1-(5-phosphoribosyl)acetamidine cyclo-ligase (ADP-forming) | 5'-Phosphoribosylformylglycinamidine + ATP => AIR + ADP + Phosphate + H+ | cytosol | 6.3.3.1 | CBL38677.1 | -
rxn00834_c0: IMP:NAD+ oxidoreductase | H2O + NAD + IMP <=> NADH + H+ + XMP | cytosol | 1.1.1.205 | CBL37905.1 | -
rxn00916_c0: Xanthosine-5'-phosphate:ammonia ligase (AMP-forming) | ATP + NH3 + XMP => PPi + AMP + 3 H+ + GMP | cytosol | 6.3.4.1, 6.3.5.2 | - | -
rxn00239_c0: ATP:GMP phosphotransferase | ATP + H+ + GMP <=> ADP + GDP | cytosol | 2.7.4.8 | CBL39825.1 | -
rxn00130_c0: AMP aminohydrolase | NH3 + IMP => H2O + AMP + H+ | cytosol | 3.5.4.17, 3.5.4.6 | - | -
rxn01985_c0: Deoxyinosine:orthophosphate ribosyltransferase | Deoxyinosine + Phosphate <=> HYXN + deoxyribose-1-phosphate | cytosol | 2.4.2.1, 2.4.2.4 | CBL37546.1 or CBL39603.1 | -
rxn01859_c0: Deoxyadenosine:orthophosphate ribosyltransferase | Deoxyadenosine + Phosphate <=> Adenine + deoxyribose-1-phosphate | cytosol | 2.4.2.1 | CBL37546.1 or CBL39603.1 | -
rxn00926_c0: Adenine aminohydrolase | H2O + H+ + Adenine => NH3 + HYXN | cytosol | 3.5.4.2 | CBL38952.1 | -
rxn01138_c0: Adenosine:phosphate alpha-D-ribosyltransferase | Adenosine + Phosphate <=> Adenine + Ribose 1-phosphate | cytosol | 2.4.2.1 | CBL37546.1 or CBL39603.1 | -
rxn00131_c0: AMP phosphoribohydrolase | ribose-5-phosphate + Adenine => H2O + AMP | cytosol | 3.2.2.4 | - | -
rxn01548_c0: guanosine:phosphate alpha-D-ribosyltransferase | Guanosine + Phosphate <=> Guanine + Ribose 1-phosphate | cytosol | 2.4.2.1, 2.4.2.15 | CBL37546.1 or CBL39603.1 | -
rxn00915_c0: GMP:diphosphate 5-phospho-alpha-D-ribosyltransferase | PRPP + Guanine => PPi + H+ + GMP | cytosol | 2.4.2.22, 2.4.2.7, 2.4.2.8 | CBL37642.1 | -
rxn01446_c0: Deoxyguanosine:orthophosphate ribosyltransferase | Deoxyguanosine + Phosphate <=> Guanine + deoxyribose-1-phosphate | cytosol | 2.4.2.1, 2.4.2.4 | CBL37546.1 or CBL39603.1 | -
rxn01649_c0: Xanthosine:orthophosphate ribosyltransferase | Xanthosine + Phosphate <=> XAN + Ribose 1-phosphate | cytosol | 2.4.2.-, 2.4.2.1 | CBL37546.1 or CBL39603.1 | -
rxn01544_c0: XMP:pyrophosphate phosphoribosyltransferase | PRPP + XAN => PPi + H+ + XMP | cytosol | 2.4.2.22, 2.4.2.8 | CBL38912.1 | -
rxn01962_c0: XTP pyrophosphohydrolase | XTP + H2O => XMP + PPi + 2 H+ | cytosol | 3.6.1.-, 3.6.1.19, 3.6.1.66 | CBL39678.1 | -
rxn00140_c0: Adenosine 3',5'-phosphate 5'-nucleotidohydrolase | cAMP + H2O <=> AMP + H+ | cytosol | 3.1.4.17, 3.1.4.53 | CBL39095.1 | -
rxn00242_c0: guanosine-3',5'-bis(diphosphate) 3'-diphosphohydrolase | Guanosine 3',5'-bis(diphosphate) + H2O => PPi + GDP | cytosol | 3.1.7.2 | CBL38345.1 | -
rxn00514_c0: Inosine 5'-triphosphate pyrophosphohydrolase | ITP + H2O => PPi + 2 H+ + IMP | cytosol | 3.6.1.-, 3.6.1.19, 3.6.1.8 | CBL39678.1 | -
rxn00097_c0: ATP:AMP phosphotransferase | ATP + AMP + H+ <=> 2 ADP | cytosol | 2.7.4.3 | CBL37677.1 | -
rxn05234_c0: 2'-Deoxyguanosine 5'-triphosphate:oxydized-thioredoxin 2'-oxidoreductase | GTP + trdrd => H2O + dGTP + trdox | cytosol | 1.17.4.2 | CBL38961.1 or CBL37887.1 | -
rxn01354_c0: dGTP:pyruvate 2-O-phosphotransferase | dGTP + Pyruvate <=> dGDP + Phosphoenolpyruvate + H+ | cytosol | 2.7.1.40 | CBL38831.1 or CBL37838.1 | -
rxn00840_c0: dATP:pyruvate 2-O-phosphotransferase | Pyruvate + dATP <=> Phosphoenolpyruvate + H+ + dADP | cytosol | 2.7.1.40 | CBL38831.1 or CBL37838.1 | -
rxn01127_c0: ATP:dAMP phosphotransferase | dAMP + ATP + H+ <=> ADP + dADP | cytosol | 2.7.4.11, 2.7.4.3 | CBL37677.1 | -
rxn01509_c0: ATP:(d)GMP phosphotransferase | dGMP + ATP + H+ <=> ADP + dGDP | cytosol | 2.7.4.12, 2.7.4.8 | CBL39825.1 | -
rxn00790_c0: 5-phosphoribosylamine:diphosphate phospho-alpha-D-ribosyltransferase (glutamate-amidating) | H2O + L-Glutamine + PRPP => 5-Phosphoribosylamine + PPi + L-Glutamate + H+ | cytosol | 2.4.2.14 | CBL39545.1 | -
rxn02895_c0: 5-Phospho-D-ribosylamine:glycine ligase (ADP-forming) | ATP + Glycine + 5-Phosphoribosylamine => ADP + Phosphate + H+ + GAR | cytosol | 6.3.4.13 | CBL38679.1 | -
rxn05115_c0: 5-carboxyamino-1-(5-phospho-D-ribosyl)imidazole carboxymutase | 5-phosphoribosyl-5-carboxyaminoimidazole <=> 5'-Phosphoribosyl-4-carboxy-5-aminoimidazole | cytosol | 5.4.99.18 | CBL38676.1 | -
rxn03147_c0: 1-(5-Phosphoribosyl)-5-amino-4-carboxyimidazole:L-aspartate ligase (ADP-forming) | 5'-Phosphoribosyl-4-carboxy-5-aminoimidazole + ATP + L-Aspartate => SAICAR + ADP + Phosphate + H+ | cytosol | 6.3.2.6 | CBL39344.1 | -
rxn00775_c0: ADPribose ribophosphohydrolase | ADPribose + H2O => AMP + 2 H+ + ribose-5-phosphate | cytosol | 3.6.1.-, 3.6.1.13, 3.6.1.21 | CBL39486.1 or CBL39867.1 | -
rxn00379_c0: ATP:sulfate adenylyltransferase | ATP + Sulfate => PPi + APS | cytosol | 2.7.7.4 | CBL38183.1 or CBL38184.1 | -
rxn00304_c0: GTP:pyruvate 2-O-phosphotransferase | Pyruvate + GTP => GDP + Phosphoenolpyruvate + H+ | cytosol | 2.7.1.40 | CBL38831.1 or CBL37838.1 | -
rxn00303_c0: ATP:GTP 3'-diphosphotransferase | ATP + GTP => Guanosine 5'-triphosphate,3'-diphosphate + AMP + 2 H+ | cytosol | 2.7.6.5 | CBL38345.1 or CBL38886.1 or CBL39640.1 or CBL38593.1 or CBL38785.1 or CBL39818.1 | -
rxn00241_c0: GTP phosphohydrolase (vesicle-releasing) | H2O + GTP => Phosphate + GDP + H+ | cytosol | 3.6.1.15, 3.6.1.5, 3.6.5.1 | CBL39312.1 | -
rxn05233_c0: 2'-Deoxyguanosine 5'-diphosphate:oxidized-thioredoxin 2'-oxidoreductase | GDP + trdrd => H2O + dGDP + trdox | cytosol | 1.17.4.1 | CBL39119.1 | -
rxn02518_c0: 2'-Deoxyinosine-5'-triphosphate pyrophosphohydrolase | dITP + H2O => dIMP + PPi + 2 H+ | cytosol | 3.6.1.-, 3.6.1.19 | CBL39678.1 | -
rxn05232_c0: 2'-Deoxyadenosine 5'-triphosphate:oxydized-thioredoxin 2'-oxidoreductase | ATP + trdrd => H2O + dATP + trdox | cytosol | 1.17.4.2 | CBL38961.1 or CBL37887.1 | -
rxn04457_c0: rxn04457 | 5-Hydroxy-2-oxo-4-ureido-2,5-dihydro-1H-imidazole-5-carboxylate => (R)-Allantoin + CO2 | cytosol | - | - | -
rxn00237_c0: ATP:GDP phosphotransferase | ATP + GDP => ADP + GTP | cytosol | 2.7.4.6 | - | -